Leptolyngbya_sp.O-77 (paromita98/RECONSTRUCTION-OF-GENOME-SCALE-METABOLIC-MODEL): CMP-3-deoxy-D-manno-octulosonate biosynthesis
Organism: an organism or community that the file does not name
4 reactions and 3 genes.

1. D-arabinose-5-phosphate aldose-ketose-isomerase (rxn01117_c0), EC 5.3.1.13
   D-Arabinose5-phosphate ⇌ D-Ribulose5-phosphate  (cytosol)
   Genes: NZ_AP017367_1_4264006_4264899
   KEGG R01530; MetaNetX MNXR95132

2. phosphoenolpyruvate:D-arabinose-5-phosphate C-(1-carboxyvinyl)transferase (phosphate-hydrolysing, 2-carboxy-2-oxoethyl-forming) (rxn02331_c0), EC 2.5.1.55, 4.1.2.16
   H2O + Phosphoenolpyruvate + D-Arabinose5-phosphate → Phosphate + 3-Deoxy-D-manno-octulosonate8-phosphate  (cytosol)
   Genes: NZ_AP017367_1_4267550_4268299
   MetaNetX MNXR100934

3. 3-Deoxy-D-manno-octulosonate-8-phosphate 8-phosphohydrolase (rxn02404_c0), EC 3.1.3.45
   H2O + 3-Deoxy-D-manno-octulosonate8-phosphate → Phosphate + KDO  (cytosol)
   MetaNetX MNXR108110

4. CTP:3-deoxy-D-manno-octulosonate cytidylyltransferase (rxn02405_c0), EC 2.7.7.38
   CTP + KDO → PPi + H+ + CMP-KDO  (cytosol)
   Genes: NZ_AP017367_1_4265000_4265722
   KEGG R03351; MetaNetX MNXR108111